Path2Models BMID000000141410: D-Alanine metabolism
Organism: Streptococcus mitis (strain B6)
3 reactions and 7 genes.
The model assigns no subsystems; reactions are grouped by the KEGG pathway of their KEGG reaction, so a group may be only a fragment of its pathway. Arrows are two-way because the pipeline did not curate directions.

1. D-alanine:D-alanine ligase (ADP-forming) (MNXR614_i), EC 6.3.2.4
   H(+) + D-alanyl-D-alanine + ADP + phosphate ⇌ 2 D-alanine zwitterion + ATP  (intracellular)
   Genes: smi_0615 or MetaCyc_GC91_1693_MONOMER

2. alanine racemase (MNXR626_i), EC 5.1.1.1
   D-alanine zwitterion ⇌ L-alanine zwitterion  (intracellular)
   Genes: smi_0593 or MetaCyc_GC91_622_MONOMER

3. D-Alanine:poly(ribitol phosphate) ligase (AMP-forming) (MNXR6700_i), EC 6.1.1.13
   H(+) + diphosphate(3-) + AMP + O-D-alanyl-poly(ribitol phosphate) ⇌ D-alanine zwitterion + poly(ribitol phosphate) + ATP  (intracellular)
   Genes: smi_2029 or smi_2031 or MetaCyc_GC91_1705_MONOMER